Lactobacillus acetotolerans strain UBA5511 (Tjmoutinho/Lactobacillus): Arginine and proline metabolism
Organism: Lactobacillus acetotolerans
3 reactions and 1 gene.
The model file names no subsystems; reactions are grouped by the subsystem or pathway that their identifiers have in BiGG, VMH, KEGG or MetaCyc, so a group may be only a fragment of its pathway.

1. L-glutamate 5-semialdehyde dehydratase (spontaneous) (rxn02374_c)
   L-Glutamate5-semialdehyde => H2O + H+ + 1-Pyrroline-5-carboxylate  (cytosol)

2. L-Proline:NADP+ 5-oxidoreductase (rxn00931_c), EC 1.5.1.2
   NADP + L-Proline <=> NADPH + 2 H+ + 1-Pyrroline-5-carboxylate  (cytosol)
   Genes: 1600_._23_._peg_._316

3. L-Proline:NAD+ 5-oxidoreductase (rxn00929_c), EC 1.5.1.2
   NAD + L-Proline <=> NADH + 2 H+ + 1-Pyrroline-5-carboxylate  (cytosol)
   Genes: 1600_._23_._peg_._316